Ubiquinone and other terpenoid-quinone biosynthesis in Rickettsia typhi (strain ATCC VR-144 / Wilmington)
Subsystem of Path2Models BMID000000140725, a genome-scale metabolic model of Rickettsia typhi (strain ATCC VR-144 / Wilmington). It holds 19 reactions and 9 genes.
The model assigns no subsystems; reactions are grouped by the KEGG pathway of their KEGG reaction, so a group may be only a fragment of its pathway. Arrows are two-way because the pipeline did not curate directions.

1. S-adenosyl-L-methionine:3-(all-trans-octaprenyl)benzene-1,2-diol 2-O-methyltransferase (MNXR3953_i), EC 2.1.1.222, 2.1.1.64
   H(+) + 2-methoxy-6-(all-trans-octaprenyl)phenol + S-adenosyl-L-homocysteine <=> S-adenosyl-L-methionine + 3-(all-trans-octaprenyl)benzene-1,2-diol  (intracellular)
   Genes: RT0613

2. R04987 (MNXR15867_i), EC 1.14.13.-
   3-(all-trans-octaprenyl)benzene-1,2-diol + H2O + NADP(+) <=> H(+) + 2-octaprenylphenol + dioxygen + NADPH  (intracellular)
   Genes: RT0674

3. 3-octaprenyl-4-hydroxybenzoate carboxy-lyase (MNXR3978_i), EC 4.1.1.-
   H(+) + 4-hydroxy-3-octaprenylbenzoate <=> CO(2) + 2-octaprenylphenol  (intracellular)
   Genes: RT0530 or RT0809

4. 4-hydroxy-3-polyprenylbenzoate carboxy-lyase (MNXR59754_i), EC 4.1.1.-
   H(+) + 4-Hydroxy-3-polyprenylbenzoate <=> CO(2) + 2-Polyprenylphenol  (intracellular)
   Genes: RT0530 or RT0809

5. 2-polyprenylphenol,NADPH:oxygen oxidoreductase (6-hydroxylating) (MNXR18370_i)
   H2O + NADP(+) + 2-Polyprenyl-6-hydroxyphenol <=> H(+) + dioxygen + 2-Polyprenylphenol + NADPH  (intracellular)
   Genes: RT0674

6. R08775 (MNXR60918_i), EC 1.14.13.-
   H2O + NADP(+) + 2-Polyprenyl-3-methyl-5-hydroxy-6-methoxy-1,4-benzoquinone <=> H(+) + dioxygen + NADPH + 2-Polyprenyl-3-methyl-6-methoxy-1,4-benzoquinone  (intracellular)
   Genes: RT0180

7. R08774 (MNXR60917_i), EC 2.1.1.201
   S-adenosyl-L-homocysteine + 2-Polyprenyl-3-methyl-6-methoxy-1,4-benzoquinone <=> S-adenosyl-L-methionine + 2-Polyprenyl-6-methoxy-1,4-benzoquinone  (intracellular)
   Genes: RT0675

8. R08773 (MNXR18374_i), EC 1.14.13.-
   H2O + 2-Polyprenyl-6-methoxy-1,4-benzoquinone <=> dioxygen + 2-Polyprenyl-6-methoxyphenol  (intracellular)
   Genes: RT0548

9. S-adenosyl-L-methionine:3-polyprenylcatechol 1-O-methyltransferase (MNXR18371_i), EC 2.1.1.222
   H(+) + S-adenosyl-L-homocysteine + 2-Polyprenyl-6-methoxyphenol <=> S-adenosyl-L-methionine + 2-Polyprenyl-6-hydroxyphenol  (intracellular)
   Genes: RT0613

10. R08781 (MNXR60921_i), EC 2.1.1.114, 2.1.1.64
   S-adenosyl-L-homocysteine + Ubiquinone <=> S-adenosyl-L-methionine + 2-Polyprenyl-3-methyl-5-hydroxy-6-methoxy-1,4-benzoquinone  (intracellular)
   Genes: RT0613

11. R05614 (MNXR59897_i), EC 2.1.1.64
   H(+) + S-adenosyl-L-homocysteine + Ubiquinone-8 <=> S-adenosyl-L-methionine + 5-hydroxy-6-methoxy-3-methyl-2-octaprenyl-1,4-benzoquinone  (intracellular)
   Genes: RT0613

12. R06859 (MNXR60302_i), EC 2.1.1.163
   H(+) + Phylloquinone + S-adenosyl-L-homocysteine <=> S-adenosyl-L-methionine + demethylphylloquinone  (intracellular)
   Genes: RT0675

13. S-adenosyl-L-methione:demethylmenaquinone methyltransferase (MNXR59755_i), EC 2.1.1.163
   H(+) + S-adenosyl-L-homocysteine + Menaquinone <=> S-adenosyl-L-methionine + 2-Demethylmenaquinone  (intracellular)
   Genes: RT0675

14. methyltransferase (MNXR56039_i), EC 2.1.1.163, 2.1.1.201
   H(+) + S-adenosyl-L-homocysteine + 2-Octaprenyl-3-methyl-6-methoxy-1,4-benzoquinone <=> S-adenosyl-L-methionine + 6-methoxy-2-octaprenyl-1,4-benzoquinone  (intracellular)
   Genes: RT0675

15. R04989 (MNXR36135_i), EC 1.14.13.-
   2-methoxy-6-(all-trans-octaprenyl)phenol + dioxygen + NADPH <=> 6-methoxy-2-octaprenyl-1,4-benzoquinone + H2O + NADP(+)  (intracellular)
   Genes: RT0548

16. R04984 (MNXR59753_i), EC 1.14.13.-
   H(+) + H2O + NADP(+) + 2-Hexaprenyl-3-methyl-5-hydroxy-6-methoxy-1,4-benzoquinone <=> H(+) + dioxygen + NADPH + 2-Hexaprenyl-3-methyl-6-methoxy-1,4-benzoquinone  (intracellular)
   Genes: RT0180

17. L-tyrosine:2-oxoglutarate aminotransferase (MNXR32524_i), EC 2.6.1.1, 2.6.1.5, 2.6.1.57, 2.6.1.9
   2-oxoglutarate + L-tyrosine zwitterion <=> 3-(4-hydroxyphenyl)pyruvate + L-glutamate  (intracellular)
   Genes: RT0046

18. Polyisopentenylpyrolinate:4-hydroxybenzoate nonaprenyltransferase (MNXR59756_i), EC 2.5.1.-, 2.5.1.39
   H(+) + diphosphate(3-) + 4-Hydroxy-3-polyprenylbenzoate <=> 4-hydroxybenzoate + all-trans-Polyprenyl diphosphate  (intracellular)
   Genes: RT0681

19. all-trans-octaprenyl-diphosphate:4-hydroxybenzoate 3-octaprenyltransferase (MNXR55621_i), EC 2.5.1.-, 2.5.1.39
   4-hydroxybenzoate + all-trans-Octaprenyl diphosphate <=> diphosphate(3-) + 4-hydroxy-3-octaprenylbenzoate  (intracellular)
   Genes: RT0681